One subsystem of AGORA2 Campylobacter jejuni subsp jejuni 04197, a genome-scale metabolic model of Campylobacter jejuni subsp jejuni 04197, version 2.01: 4 reactions and 4 genes.

- N4-(Acetyl-Beta-D-Glucosaminyl)Asparagine + H2O <=> N-acetyl-D-glucosamine + L-asparagine in the cytosol. 1-beta-Aspartyl-N-acetyl-D-glucosaminylamine L-asparaginohydrolase, encoded by WP_002853175.1.
- CMP-N-acetyl-beta-neuraminate(2-) + alpha-N-acetylneuraminosyl-(2->3)-beta-D-galactosyl-(1->4)-beta-D-glucosylceramide(1-) <=> CMP + GD3 + H+ in the cytosol. CMP-N-acetylneuraminate:alpha-N-acetylneuraminyl-2,3-beta-D-galactoside alpha-2,8-N-acetylneuraminyltransferase, encoded by CJMHH4_RS00195.
- alpha-N-Acetylneuraminyl-2,3-beta-D-galactosyl-R + CMP-N-acetyl-beta-neuraminate(2-) <=> alpha-N-Acetylneuraminyl-2,8-alpha-N-acetylneuraminyl-2,3-beta-D- galactosyl-R + CMP + H+ in the cytosol. CMP-N-acetylneuraminate:alpha-N-acetylneuraminyl-2,3-beta-D-galactoside alpha-2,8-N-acetylneuraminyltransferase, encoded by CJMHH4_RS00195.
- D-Galactosyl-1,4-beta-D-glucosyl-R + UDP-D-galactose(2-) <=> D-Galactosyl-1,3-beta-D-galactosyl-1,4-beta-D-glucosyl-R + H+ + UDP in the cytosol. UDP-alpha-D-galactose:D-galactosyl-(1->4)-beta-D-glucosyl-R 3-beta-galactosyltransferase, encoded by WP_002858730.1 or CJMHH4_RS00740.

Genes: WP_002853175.1, CJMHH4_RS00195, WP_002858730.1, CJMHH4_RS00740

Subsystem: N-glycan degradation